# Metabolic pathways - Anaerocellum diazotrophicum (part 4 of 5)
KEGG pathway cdia01100
Organism: Anaerocellum diazotrophicum (Prokaryotes > Bacteria > other Bacillota > Caldicellulosiruptor)
Genes are placed on KEGG's reference pathway by orthology. The organism may not use every step.
Only part of this genome's gene assignments is listed here.

Further reactions:
* D-Glyceraldehyde <=> D-Glycerate. D-Glyceraldehyde + H2O + Oxidized ferredoxin <=> D-Glycerate + H+ + Reduced ferredoxin (R08571, EC 1.2.7.5). Catalysed by aldehyde:ferredoxin oxidoreductase: CaldiYA01_16510.
* L-Xylulose 5-phosphate <=> L-Ribulose 5-phosphate. L-Ribulose 5-phosphate <=> L-Xylulose 5-phosphate (R03244, EC 5.1.3.22). Catalysed by L-ribulose-5-phosphate 3-epimerase: CaldiYA01_01920.
* L-Ribulose 5-phosphate <=> D-Xylulose 5-phosphate (R05850, EC 5.1.3.4). Catalysed by L-ribulose-5-phosphate 4-epimerase: araD (CaldiYA01_03720).
* D-Galacturonate <=> D-Tagaturonate (R01983, EC 5.3.1.12). Catalysed by glucuronate isomerase: uxaC.
* Sulfate <=> Adenylyl sulfate. ATP + Sulfate <=> Diphosphate + Adenylyl sulfate (R00529, EC 2.7.7.4). Catalysed by sulfate adenylyltransferase subunit 1: cysN (CaldiYA01_13130); sulfate adenylyltransferase subunit 2: cysD (CaldiYA01_13140).
* Sulfite <=> Hydrogen sulfide. Hydrogen sulfide + 3 NADP+ + 3 H2O <=> Sulfite + 3 NADPH + 3 H+ (R00858, EC 1.8.1.2). Catalysed by anaerobic sulfite reductase subunit C: CaldiYA01_13190.
* Dihydrolipoylprotein <=> Lipoylprotein. Dihydrolipoylprotein + NAD+ <=> Lipoylprotein + NADH + H+ (R03815, EC 1.8.1.4). Catalysed by dihydrolipoyl dehydrogenase: CaldiYA01_17470.
* UDP-alpha-D-galactose <=> UDP-glucose. UDP-glucose <=> UDP-alpha-D-galactose (R00291, EC 5.1.3.2). Catalysed by UDP-glucose 4-epimerase: CaldiYA01_13570, galE (CaldiYA01_15470).
* Adenylyl sulfate <=> Sulfite. AMP + Sulfite + FAD <=> Adenylyl sulfate + FADH2 (R08553, EC 1.8.99.2). Catalysed by adenylylsulfate reductase, subunit A: CaldiYA01_13160; adenylylsulfate reductase, subunit B: CaldiYA01_13150.
* 1-Acyl-sn-glycerol 3-phosphate <=> Phosphatidate. Phosphatidate + CoA <=> 1-Acyl-sn-glycerol 3-phosphate + Acyl-CoA (R02241, EC 2.3.1.51). Catalysed by 1-acyl-sn-glycerol-3-phosphate acyltransferase: CaldiYA01_11800.
* (S)-1-Pyrroline-5-carboxylate <=> L-Proline. L-Proline + NAD+ <=> (S)-1-Pyrroline-5-carboxylate + NADH + H+ (R01248, EC 1.5.1.2). Catalysed by pyrroline-5-carboxylate reductase: proC.
* Pectin <=> Pectate. Pectin + n H2O <=> n Methanol + Pectate (R02362, EC 3.1.1.11). Catalysed by pectinesterase: CaldiYA01_01130.
* Digalacturonate <=> D-Galacturonate. Digalacturonate + H2O <=> 2 D-Galacturonate (R07413, EC 3.2.1.67). Catalysed by galacturan 1,4-alpha-galacturonidase: CaldiYA01_05680.
* Phosphatidate <=> CDP-diacylglycerol. CTP + Phosphatidate <=> Diphosphate + CDP-diacylglycerol (R01799, EC 2.7.7.41). Catalysed by phosphatidate cytidylyltransferase: cdsA (CaldiYA01_07200).
* L-Arogenate <=> L-Phenylalanine. L-Arogenate <=> L-Phenylalanine + H2O + CO2 (R00691, EC 4.2.1.51). Catalysed by prephenate dehydratase: CaldiYA01_15950.
* Starch <=> D-Glucose 1-phosphate. Starch + Orthophosphate <=> Amylose + D-Glucose 1-phosphate (R02111, EC 2.4.1.1). Catalysed by glycogen phosphorylase: CaldiYA01_02470, glgP (CaldiYA01_18990); pullulanase: CaldiYA01_18460, pulA (CaldiYA01_20060).
* UDP-N-acetyl-alpha-D-glucosamine <=> UDP-N-acetyl-D-mannosamine (R00420, EC 5.1.3.14). Catalysed by UDP-N-acetylglucosamine 2-epimerase (non-hydrolysing): CaldiYA01_06120.
* D-Ribose 5-phosphate <=> 5-Phospho-alpha-D-ribose 1-diphosphate. ATP + D-Ribose 5-phosphate <=> AMP + 5-Phospho-alpha-D-ribose 1-diphosphate (R01049, EC 2.7.6.1). Catalysed by ribose-phosphate pyrophosphokinase: prsA (CaldiYA01_18180).
* D-Ribose 5-phosphate + D-Glyceraldehyde 3-phosphate + L-Glutamine <=> Pyridoxal phosphate. D-Ribose 5-phosphate + D-Glyceraldehyde 3-phosphate + L-Glutamine <=> Pyridoxal phosphate + L-Glutamate + 3 H2O + Orthophosphate (R10089, EC 4.3.3.6). Catalysed by pyridoxal 5'-phosphate synthase pdxS subunit: pdxS (CaldiYA01_06530); pyridoxal 5'-phosphate synthase pdxT subunit: pdxT (CaldiYA01_06540).
* 2-Oxoadipate <=> Glutaryl-CoA. 2-Oxoadipate + CoA + NAD+ <=> Glutaryl-CoA + CO2 + NADH + H+ (R01933, EC 1.2.1.-). Catalysed by dihydrolipoyl dehydrogenase: CaldiYA01_17470.
* Malonyl-[acyl-carrier protein] + Hexadecanoyl-[acp] <=> 3-Oxostearoyl-[acp]. Hexadecanoyl-[acp] + Malonyl-[acyl-carrier protein] <=> 3-Oxostearoyl-[acp] + Acyl-carrier protein + CO2 (R07762, EC 2.3.1.179). Catalysed by 3-oxoacyl-[acyl-carrier-protein] synthase II: fabF.
* 3-Oxostearoyl-[acp] <=> (3R)-3-Hydroxyoctadecanoyl-[acyl-carrier protein]. 3-Oxostearoyl-[acp] + NADPH + H+ <=> (3R)-3-Hydroxyoctadecanoyl-[acyl-carrier protein] + NADP+ (R07763, EC 1.1.1.100). Catalysed by 3-oxoacyl-[acyl-carrier protein] reductase: fabG.
* (3R)-3-Hydroxyoctadecanoyl-[acyl-carrier protein] <=> (2E)-Octadecenoyl-[acp]. (3R)-3-Hydroxyoctadecanoyl-[acyl-carrier protein] <=> (2E)-Octadecenoyl-[acp] + H2O (R07764, EC 2.3.1.-, 4.2.1.-). Catalysed by 3-hydroxyacyl-[acyl-carrier-protein] dehydratase: fabZ.
* Retinol <=> Retinal. Retinol + NAD+ <=> Retinal + NADH + H+ (R02124, EC 1.1.1.1). Catalysed by alcohol dehydrogenase: CaldiYA01_03630.
* CoA <=> Acyl-carrier protein. CoA + Apo-[acyl-carrier protein] <=> Adenosine 3',5'-bisphosphate + Acyl-carrier protein (R01625, EC 2.7.8.7). Catalysed by holo-[acyl-carrier protein] synthase: acpS (CaldiYA01_06560).
* Pantetheine 4'-phosphate <=> Dephospho-CoA. Dephospho-CoA + H2O <=> Pantetheine 4'-phosphate + AMP (R03036, EC 3.6.1.9). Catalysed by nucleoside triphosphate diphosphatase: CaldiYA01_18070.
* Propanoyl-CoA <=> Propanoyl phosphate. Propanoyl-CoA + Orthophosphate <=> Propanoyl phosphate + CoA (R00921, EC 2.3.1.8). Catalysed by phosphate acetyltransferase: pta.
* Fumarate <=> L-Aspartate. L-Aspartate <=> Fumarate + Ammonia (R00490, EC 4.3.1.1). Catalysed by aspartate ammonia-lyase: aspA (CaldiYA01_19770).
* L-Glutamate <=> L-Glutamine. L-Glutamine + H2O <=> L-Glutamate + Ammonia (R00256, EC 3.5.1.2, 6.3.5.5). Catalysed by carbamoyl-phosphate synthase large subunit: pyrAB, carB1; carbamoyl-phosphate synthase small subunit: carA; phosphoribosylformylglycinamidine synthase subunit PurQ / glutaminase: purQ.
* L-Glutamate <=> D-Glutamate (R00260, EC 5.1.1.3). Catalysed by glutamate racemase: murI (CaldiYA01_05580).
* 2-Oxoglutarate <=> L-Glutamate. 2 L-Glutamate + NADP+ <=> L-Glutamine + 2-Oxoglutarate + NADPH + H+ (R00114, EC 1.4.1.13). Catalysed by glutamate synthase (NADPH) small chain: CaldiYA01_18100.
* (4R)-4-Hydroxy-2-oxoglutarate <=> L-erythro-4-Hydroxyglutamate. L-erythro-4-Hydroxyglutamate + 2-Oxoglutarate <=> (4R)-4-Hydroxy-2-oxoglutarate + L-Glutamate (R05052, EC 2.6.1.1). Catalysed by aspartate aminotransferase: aspC.
* Glycine <=> L-2-Amino-3-oxobutanoic acid. Acetyl-CoA + Glycine <=> CoA + L-2-Amino-3-oxobutanoic acid (R00371, EC 2.3.1.29). Catalysed by glycine C-acetyltransferase: kbl (CaldiYA01_03870).
* Ammonia <=> Hydroxylamine. Ammonia + NAD+ + H2O <=> Hydroxylamine + NADH + H+ (R00143, EC 1.7.99.1). Catalysed by hydroxylamine reductase: hcp (CaldiYA01_13330).
* Pyruvate <=> (S)-Lactate. (S)-Lactate + NAD+ <=> Pyruvate + NADH + H+ (R00703, EC 1.1.1.27). Catalysed by L-lactate dehydrogenase: ldh1 (CaldiYA01_06440).
* L-Cysteate <=> 3-Sulfopyruvate. L-Cysteate + 2-Oxoglutarate <=> 3-Sulfopyruvate + L-Glutamate (R02433, EC 2.6.1.1). Catalysed by aspartate aminotransferase: aspC.
* D-Alanine <=> D-Alanyl-D-alanine. ATP + 2 D-Alanine <=> ADP + Orthophosphate + D-Alanyl-D-alanine (R01150, EC 6.3.2.4). Catalysed by D-alanine-D-alanine ligase: ddl (CaldiYA01_05570).
* 3-Sulfinylpyruvate <=> 3-Sulfino-L-alanine. 3-Sulfino-L-alanine + 2-Oxoglutarate <=> 3-Sulfinylpyruvate + L-Glutamate (R02619, EC 2.6.1.1). Catalysed by aspartate aminotransferase: aspC.
* L-Cysteine + [Enzyme]-cysteine <=> [Enzyme]-S-sulfanylcysteine. [Enzyme]-cysteine + L-Cysteine <=> [Enzyme]-S-sulfanylcysteine + L-Alanine (R07460, EC 2.8.1.7). Catalysed by cysteine desulfurase: iscS2 (CaldiYA01_08250), nifS (CaldiYA01_09640).
* Mercaptopyruvate <=> L-Cysteine. L-Cysteine + 2-Oxoglutarate <=> Mercaptopyruvate + Glutamate (R00896, EC 2.6.1.1). Catalysed by aspartate aminotransferase: aspC.
* Phosphoenolpyruvate <=> Pyruvate. Nucleoside triphosphate + Pyruvate <=> NDP + Phosphoenolpyruvate (R02320, EC 2.7.1.40). Catalysed by pyruvate kinase: pyk.
* Oxaloacetate <=> L-Aspartate. L-Aspartate + H2O + Oxygen <=> Oxaloacetate + Ammonia + Hydrogen peroxide (R00357, EC 1.4.3.16). Catalysed by L-aspartate oxidase: CaldiYA01_12940.
* Oxaloacetate <=> Pyruvate. Oxaloacetate + 2 Sodium cation <=> Pyruvate + CO2 + 2 Sodium cation (R12212, EC 7.2.4.2). Catalysed by oxaloacetate decarboxylase (Na+ extruding) subunit alpha: CaldiYA01_02790, CaldiYA01_11880; oxaloacetate decarboxylase (Na+ extruding) subunit gamma: CaldiYA01_02800; carboxybiotin decarboxylase: CaldiYA01_02820.
* Glyoxylate <=> Glycolate. Glycolate + NAD+ <=> Glyoxylate + NADH + H+ (R00717, EC 1.1.1.26). Catalysed by glyoxylate reductase: CaldiYA01_01180.
* 2-Oxoglutarate <=> Succinyl-CoA. 2-Oxoglutarate + CoA + NAD+ <=> Succinyl-CoA + CO2 + NADH + H+ (R08549, EC 1.2.1.105). Catalysed by dihydrolipoyl dehydrogenase: CaldiYA01_17470.
* D-Glutamate <=> D-Glutamine. D-Glutamine + H2O <=> D-Glutamate + Ammonia (R01579, EC 3.5.1.2). Catalysed by phosphoribosylformylglycinamidine synthase subunit PurQ / glutaminase: purQ.
* 5'-Methylthioadenosine <=> 5'-S-Methyl-5'-thioinosine. 5'-Methylthioadenosine + H2O <=> 5'-S-Methyl-5'-thioinosine + Ammonia (R09660, EC 3.5.4.31). Catalysed by 5-methylthioadenosine/S-adenosylhomocysteine deaminase: mtaD (CaldiYA01_15890).
* Mandelonitrile <=> Prunasin. Prunasin + H2O <=> Mandelonitrile + D-Glucose (R02558, EC 3.2.1.21). Catalysed by beta-glucosidase: CaldiYA01_01700; beta-glucosidase: CaldiYA01_19940.
* Prunasin <=> Amygdalin. Prunasin + D-Glucose <=> Amygdalin + H2O (R02985, EC 3.2.1.21). Catalysed by beta-glucosidase: CaldiYA01_01700; beta-glucosidase: CaldiYA01_19940.
* Quercetin <=> Isoquercitrin. Isoquercitrin + H2O <=> Quercetin + beta-D-Glucose (R13065, EC 3.2.1.21). Catalysed by beta-glucosidase: CaldiYA01_01700; beta-glucosidase: CaldiYA01_19940.
* Glycerone phosphate <=> Methylglyoxal. Glycerone phosphate <=> Methylglyoxal + Orthophosphate (R01016, EC 4.2.3.3). Catalysed by methylglyoxal synthase: mgsA (CaldiYA01_11980).
* D-Fructose 6-phosphate <=> D-Fructose 1,6-bisphosphate. Diphosphate + D-Fructose 6-phosphate <=> Orthophosphate + D-Fructose 1,6-bisphosphate (R00764, EC 2.7.1.90). Catalysed by ATP-dependent phosphofructokinase / diphosphate-dependent phosphofructokinase: pfp.
* D-Ribulose 5-phosphate <=> D-Ribulose. ATP + D-Ribulose <=> ADP + D-Ribulose 5-phosphate (R01526, EC 2.7.1.16). Catalysed by L-ribulokinase: araB (CaldiYA01_03700).
* GTP <=> GMP. GTP + H2O <=> GMP + Diphosphate (R00426, EC 3.6.1.9). Catalysed by nucleoside triphosphate diphosphatase: CaldiYA01_18070.
* GTP <=> Guanosine 3'-diphosphate 5'-triphosphate. ATP + GTP <=> AMP + Guanosine 3'-diphosphate 5'-triphosphate (R00429, EC 2.7.6.5). Catalysed by GTP diphosphokinase / guanosine-3',5'-bis(diphosphate) 3'-diphosphatase: relA (CaldiYA01_06070).
* Guanosine 3'-diphosphate 5'-triphosphate <=> Guanosine 3',5'-bis(diphosphate). Guanosine 3'-diphosphate 5'-triphosphate + H2O <=> Guanosine 3',5'-bis(diphosphate) + Orthophosphate (R03409, EC 3.6.1.11, 3.6.1.40). Catalysed by exopolyphosphatase / guanosine-5'-triphosphate,3'-diphosphate pyrophosphatase: CaldiYA01_22000.
* Guanosine 3',5'-bis(diphosphate) <=> GDP. Guanosine 3',5'-bis(diphosphate) + H2O <=> GDP + Diphosphate (R00336, EC 3.1.7.2). Catalysed by GTP diphosphokinase / guanosine-3',5'-bis(diphosphate) 3'-diphosphatase: relA.
* GDP <=> GTP. GTP + Pyruvate <=> GDP + Phosphoenolpyruvate (R00430, EC 2.7.1.40). Catalysed by pyruvate kinase: pyk.
* Guanine <=> GMP. GMP + Diphosphate <=> Guanine + 5-Phospho-alpha-D-ribose 1-diphosphate (R01229, EC 2.4.2.8). Catalysed by hypoxanthine phosphoribosyltransferase: hprT (CaldiYA01_18130).
* Xanthine <=> Xanthosine 5'-phosphate. Xanthosine 5'-phosphate + Diphosphate <=> Xanthine + 5-Phospho-alpha-D-ribose 1-diphosphate (R02142, EC 2.4.2.8). Catalysed by hypoxanthine phosphoribosyltransferase: hprT.
* Xanthosine <=> Xanthine. Xanthosine + Orthophosphate <=> Xanthine + alpha-D-Ribose 1-phosphate (R02297, EC 2.4.2.1). Catalysed by purine-nucleoside phosphorylase: punA.
* dGTP <=> dGMP. dGTP + H2O <=> dGMP + Diphosphate (R01855, EC 3.6.1.-). Catalysed by XTP/dITP diphosphohydrolase: CaldiYA01_16340.
* dGTP <=> Deoxyguanosine. dGTP + H2O <=> Deoxyguanosine + Triphosphate (R01856, EC 3.1.5.1). Catalysed by dGTPase: CaldiYA01_17390.
* Deoxyguanosine <=> Guanine. Deoxyguanosine + Orthophosphate <=> Guanine + 2-Deoxy-D-ribose 1-phosphate (R01969, EC 2.4.2.1). Catalysed by purine-nucleoside phosphorylase: punA.
* GTP <=> dGTP. GTP + Formate <=> dGTP + CO2 + H2O (R11633, EC 1.1.98.6). Catalysed by ribonucleoside-triphosphate reductase (formate): CaldiYA01_19040.
* Folinic acid <=> 5,10-Methenyltetrahydrofolate. ATP + Folinic acid + H+ <=> ADP + Orthophosphate + 5,10-Methenyltetrahydrofolate (R02301, EC 6.3.3.2). Catalysed by 5-formyltetrahydrofolate cyclo-ligase: CaldiYA01_12490.
* Tetrahydrofolate <=> 10-Formyltetrahydrofolate. L-Methionyl-tRNA + 10-Formyltetrahydrofolate <=> Tetrahydrofolate + N-Formylmethionyl-tRNA (R03940, EC 2.1.2.9). Catalysed by methionyl-tRNA formyltransferase: fmt (CaldiYA01_14700).
* Tetrahydrofolate <=> 5,10-Methenyltetrahydrofolate. 5'-Phosphoribosylglycinamide + 5,10-Methenyltetrahydrofolate + H2O <=> 5'-Phosphoribosyl-N-formylglycinamide + Tetrahydrofolate (R04326, EC 2.1.2.2). Catalysed by phosphoribosylglycinamide formyltransferase 1: PurN.
* L-Methionine <=> Methanethiol. O-Acetyl-L-homoserine + Methanethiol <=> L-Methionine + Acetate (R00651, EC 2.5.1.49). Catalysed by O-acetylhomoserine (thiol)-lyase: CaldiYA01_13170, CaldiYA01_13820.
* P1,P4-Bis(5'-adenosyl)tetraphosphate <=> ADP. P1,P4-Bis(5'-adenosyl)tetraphosphate + H2O <=> 2 ADP (R00125, EC 3.6.1.41). Catalysed by bis(5'-nucleosyl)-tetraphosphatase (symmetrical): CaldiYA01_12570.
* Adenosine <=> Adenine. Adenosine + Orthophosphate <=> Adenine + alpha-D-Ribose 1-phosphate (R01561, EC 2.4.2.1). Catalysed by purine-nucleoside phosphorylase: punA; purine-nucleoside/S-methyl-5'-thioadenosine phosphorylase / adenosine deaminase: CaldiYA01_10300.
* AMP <=> Adenine. AMP + Diphosphate <=> Adenine + 5-Phospho-alpha-D-ribose 1-diphosphate (R00190, EC 2.4.2.7). Catalysed by adenine phosphoribosyltransferase: apt (CaldiYA01_06060).
* ATP <=> AMP. ATP + H2O <=> AMP + Diphosphate (R00087, EC 3.6.1.9). Catalysed by nucleoside triphosphate diphosphatase: CaldiYA01_18070.
* dATP <=> dADP. dATP + Pyruvate <=> dADP + Phosphoenolpyruvate (R01138, EC 2.7.1.40). Catalysed by pyruvate kinase: pyk.
* dADP <=> dAMP. ATP + dAMP <=> ADP + dADP (R01547, EC 2.7.4.3). Catalysed by adenylate kinase: CaldiYA01_08150.
* Deoxyadenosine <=> Adenine. Deoxyadenosine + Orthophosphate <=> Adenine + 2-Deoxy-D-ribose 1-phosphate (R02557, EC 2.4.2.1). Catalysed by purine-nucleoside phosphorylase: punA.
* ATP <=> dATP. ATP + Formate <=> dATP + CO2 + H2O (R11634, EC 1.1.98.6). Catalysed by ribonucleoside-triphosphate reductase (formate): CaldiYA01_19040.
* Sulfite <=> Hydrogen sulfide. Sulfite + 3 NADH + 3 H+ <=> Hydrogen sulfide + 3 NAD+ + 3 H2O (R10146). Catalysed by anaerobic sulfite reductase subunit C: CaldiYA01_13190.
* 1-(5'-Phosphoribosyl)-5-amino-4-imidazolecarboxamide <=> 5-Amino-4-imidazolecarboxyamide. 1-(5'-Phosphoribosyl)-5-amino-4-imidazolecarboxamide + Diphosphate <=> 5-Amino-4-imidazolecarboxyamide + 5-Phospho-alpha-D-ribose 1-diphosphate (R04378, EC 2.4.2.7). Catalysed by adenine phosphoribosyltransferase: apt.
* Hypoxanthine <=> Deoxyinosine. Deoxyinosine + Orthophosphate <=> Hypoxanthine + 2-Deoxy-D-ribose 1-phosphate (R02748, EC 2.4.2.1). Catalysed by purine-nucleoside phosphorylase: punA.
* IMP <=> Hypoxanthine. IMP + Diphosphate <=> Hypoxanthine + 5-Phospho-alpha-D-ribose 1-diphosphate (R01132, EC 2.4.2.8). Catalysed by hypoxanthine phosphoribosyltransferase: hprT.
* Dimethylallyl diphosphate <=> tRNA containing 6-isopentenyladenosine. Dimethylallyl diphosphate + tRNA adenine <=> Diphosphate + tRNA containing 6-isopentenyladenosine (R01122, EC 2.5.1.75). Catalysed by tRNA dimethylallyltransferase: miaA (CaldiYA01_10200).
* 3-Methyl-2-oxobutanoic acid <=> [Dihydrolipoyllysine-residue (2-methylpropanoyl)transferase] S-(2-methylpropanoyl)dihydrolipoyllysine. 3-Methyl-2-oxobutanoic acid + Enzyme N6-(lipoyl)lysine <=> [Dihydrolipoyllysine-residue (2-methylpropanoyl)transferase] S-(2-methylpropanoyl)dihydrolipoyllysine + CO2 (R01701, EC 1.2.4.4). Catalysed by 2-oxoisovalerate dehydrogenase E1 component: CaldiYA01_17460.
* 2-Oxobutanoate <=> Propanoyl-CoA. 2 Oxidized ferredoxin + 2-Oxobutanoate + CoA <=> 2 Reduced ferredoxin + Propanoyl-CoA + CO2 + 2 H+ (R01199, EC 1.2.7.1). Catalysed by pyruvate ferredoxin oxidoreductase alpha subunit: CaldiYA01_08310, CaldiYA01_15970; pyruvate ferredoxin oxidoreductase beta subunit: CaldiYA01_15960; pyruvate ferredoxin oxidoreductase delta subunit: porD; pyruvate ferredoxin oxidoreductase gamma subunit: CaldiYA01_08300, CaldiYA01_15990.
* 2-Oxobutanoate <=> 2-(alpha-Hydroxypropyl)thiamine diphosphate. 2-Oxobutanoate + Thiamin diphosphate <=> 2-(alpha-Hydroxypropyl)thiamine diphosphate + CO2 (R10996, EC 1.2.4.4). Catalysed by 2-oxoisovalerate dehydrogenase E1 component: CaldiYA01_17460.
* 2-(alpha-Hydroxypropyl)thiamine diphosphate <=> Enzyme N6-(S-propyldihydrolipoyl)lysine. 2-(alpha-Hydroxypropyl)thiamine diphosphate + Enzyme N6-(lipoyl)lysine <=> Enzyme N6-(S-propyldihydrolipoyl)lysine + Thiamin diphosphate (R10997, EC 1.2.4.4). Catalysed by 2-oxoisovalerate dehydrogenase E1 component: CaldiYA01_17460.
* (S)-3-Methyl-2-oxopentanoic acid <=> [Dihydrolipoyllysine-residue (2-methylpropanoyl)transferase] S-(2-methylbutanoyl)dihydrolipoyllysine. (S)-3-Methyl-2-oxopentanoic acid + Enzyme N6-(lipoyl)lysine <=> [Dihydrolipoyllysine-residue (2-methylpropanoyl)transferase] S-(2-methylbutanoyl)dihydrolipoyllysine + CO2 (R04225, EC 1.2.4.4). Catalysed by 2-oxoisovalerate dehydrogenase E1 component: CaldiYA01_17460.
* alpha-D-Glucose <=> D-Fructose (R00878, EC 5.3.1.5). Catalysed by xylose isomerase: xylA (CaldiYA01_18560).
* D-Fructose <=> D-Fructose 6-phosphate. ATP + D-Fructose <=> ADP + D-Fructose 6-phosphate (R00760, EC 2.7.1.4). Catalysed by fructokinase: CaldiYA01_04730, scrK (CaldiYA01_21330).
* D-Fructose 1-phosphate <=> Glycerone phosphate. D-Fructose 1-phosphate <=> Glycerone phosphate + D-Glyceraldehyde (R02568, EC 4.1.2.13). Catalysed by fructose-bisphosphate aldolase, class II: CaldiYA01_01160, CaldiYA01_18330.
* D-Fructose 1-phosphate <=> D-Fructose 1,6-bisphosphate. ATP + D-Fructose 1-phosphate <=> ADP + D-Fructose 1,6-bisphosphate (R13203, EC 2.7.1.56). Catalysed by 1-phosphofructokinase: fruB (CaldiYA01_22600).
* beta-D-Glucose <=> beta-D-Glucose 6-phosphate. ATP + beta-D-Glucose <=> ADP + beta-D-Glucose 6-phosphate (R01600, EC 2.7.1.2). Catalysed by glucokinase: CaldiYA01_19010.
* alpha-D-Glucose <=> Dextrin. Dextrin + H2O <=> D-Glucose + Dextrin (R01791, EC 3.2.1.10, 3.2.1.3). Catalysed by glucoamylase: CaldiYA01_21670; oligo-1,6-glucosidase: CaldiYA01_22440.
* CTP <=> CMP. CTP + H2O <=> CMP + Diphosphate (R00515, EC 3.6.1.9). Catalysed by nucleoside triphosphate diphosphatase: CaldiYA01_18070.
* Cytidine <=> Uridine. Cytidine + H2O <=> Uridine + Ammonia (R01878, EC 3.5.4.5). Catalysed by cytidine deaminase: cdd (CaldiYA01_07580).
* Cytidine <=> Cytosine. Cytidine + Orthophosphate <=> Cytosine + alpha-D-Ribose 1-phosphate (R02296, EC 2.4.2.2). Catalysed by pyrimidine-nucleoside phosphorylase: CaldiYA01_07600.
* CMP <=> Cytidine. ATP + Cytidine <=> ADP + CMP (R00513, EC 2.7.1.48). Catalysed by uridine kinase: CaldiYA01_19210.
* CMP <=> Cytidine. UTP + Cytidine <=> UDP + CMP (R00516). Catalysed by uridine kinase: CaldiYA01_19210.
* CMP <=> Cytidine. GTP + Cytidine <=> GDP + CMP (R00517, EC 2.7.1.48). Catalysed by uridine kinase: CaldiYA01_19210.
* CMP <=> Cytidine. dATP + Cytidine <=> dADP + CMP (R01548). Catalysed by uridine kinase: CaldiYA01_19210.
* CMP <=> Cytidine. dGTP + Cytidine <=> dGDP + CMP (R02091). Catalysed by uridine kinase: CaldiYA01_19210.
* CMP <=> Cytidine. dCTP + Cytidine <=> dCDP + CMP (R02371). Catalysed by uridine kinase: CaldiYA01_19210.
* CMP <=> Cytidine. dUTP + Cytidine <=> dUDP + CMP (R02372). Catalysed by uridine kinase: CaldiYA01_19210.
* CDP <=> CMP. ATP + CMP <=> ADP + CDP (R00512, EC 2.7.4.25). Catalysed by CMP/dCMP kinase: cmk (CaldiYA01_11810).
* dUDP <=> dUMP. ATP + dUMP <=> ADP + dUDP (R02098, EC 2.7.4.9). Catalysed by dTMP kinase: tmk, CaldiYA01_21980, CaldiYA01_21990.
* dUMP <=> dCMP. dCMP + H2O <=> dUMP + Ammonia (R01663, EC 3.5.4.12). Catalysed by dCMP deaminase: CaldiYA01_18200.
* dUTP <=> UTP. UTP + Formate <=> dUTP + CO2 + H2O (R11635, EC 1.1.98.6). Catalysed by ribonucleoside-triphosphate reductase (formate): CaldiYA01_19040.
* CTP <=> dCTP. CTP + Formate <=> dCTP + CO2 + H2O (R11636, EC 1.1.98.6). Catalysed by ribonucleoside-triphosphate reductase (formate): CaldiYA01_19040.
* Glutaconyl-1-CoA <=> Crotonoyl-CoA. Glutaconyl-1-CoA <=> Crotonoyl-CoA + CO2 (R03028, EC 1.3.8.6, 7.2.4.5). Catalysed by carboxybiotin decarboxylase: CaldiYA01_02820.
* L-Serine <=> 5,10-Methylenetetrahydromethanopterin. L-Serine + 5,6,7,8-Tetrahydromethanopterin <=> 5,10-Methylenetetrahydromethanopterin + Glycine + H2O (R09099, EC 2.1.2.1). Catalysed by glycine hydroxymethyltransferase: glyA.
* Chitobiose <=> N-Acetyl-D-glucosamine. Chitobiose + H2O <=> 2 N-Acetyl-D-glucosamine (R00022, EC 3.2.1.52). Catalysed by hexosaminidase: CaldiYA01_00690.
* Chitobiose <=> N-Acetyl-alpha-D-glucosamine 1-phosphate. Chitobiose + Orthophosphate <=> N-Acetyl-D-glucosamine + N-Acetyl-alpha-D-glucosamine 1-phosphate (R09942, EC 2.4.1.280). Catalysed by N,N'-diacetylchitobiose phosphorylase: CaldiYA01_19930.
* Uroporphyrinogen I <=> Coproporphyrinogen I. Uroporphyrinogen I <=> Coproporphyrinogen I + 4 CO2 (R04972, EC 4.1.1.37). Catalysed by uroporphyrinogen decarboxylase: CaldiYA01_02500, CaldiYA01_16240.
* Hydroxyproline <=> L-1-Pyrroline-3-hydroxy-5-carboxylate. Hydroxyproline + NAD+ <=> L-1-Pyrroline-3-hydroxy-5-carboxylate + NADH + H+ (R03291, EC 1.5.1.2). Catalysed by pyrroline-5-carboxylate reductase: proC.
* Hydroxyproline <=> L-1-Pyrroline-3-hydroxy-5-carboxylate. Hydroxyproline + NADP+ <=> L-1-Pyrroline-3-hydroxy-5-carboxylate + NADPH + H+ (R03293, EC 1.5.1.2). Catalysed by pyrroline-5-carboxylate reductase: proC.
* alpha-D-Ribose 1-phosphate <=> D-Ribose 5-phosphate (R01057, EC 5.4.2.7). Catalysed by phosphopentomutase: deoB (CaldiYA01_07620).
* UMP <=> UTP. UTP + H2O <=> UMP + Diphosphate (R00662, EC 3.6.1.9). Catalysed by nucleoside triphosphate diphosphatase: CaldiYA01_18070.
* UMP <=> Uracil. UMP + Diphosphate <=> Uracil + 5-Phospho-alpha-D-ribose 1-diphosphate (R00966, EC 2.4.2.9). Catalysed by uracil phosphoribosyltransferase: upp (CaldiYA01_18210); pyrimidine operon attenuation protein / uracil phosphoribosyltransferase: pyrR (CaldiYA01_11370).
* UMP <=> Uridine. UTP + Uridine <=> UDP + UMP (R00967). Catalysed by uridine kinase: CaldiYA01_19210.
* UMP <=> Uridine. GTP + Uridine <=> GDP + UMP (R00968, EC 2.7.1.48). Catalysed by uridine kinase: CaldiYA01_19210.
* UMP <=> Uridine. ITP + Uridine <=> IDP + UMP (R00970). Catalysed by uridine kinase: CaldiYA01_19210.
* UMP <=> Uridine. dGTP + Uridine <=> dGDP + UMP (R01880). Catalysed by uridine kinase: CaldiYA01_19210.
* UMP <=> Uridine. dTTP + Uridine <=> dTDP + UMP (R02097). Catalysed by uridine kinase: CaldiYA01_19210.
* UMP <=> Uridine. dCTP + Uridine <=> dCDP + UMP (R02327). Catalysed by uridine kinase: CaldiYA01_19210.
* UMP <=> Uridine. dUTP + Uridine <=> dUDP + UMP (R02332). Catalysed by uridine kinase: CaldiYA01_19210.
* Thiamin diphosphate <=> Thiamin monophosphate. Thiamin diphosphate + H2O <=> Thiamin monophosphate + Orthophosphate (R00615, EC 3.6.1.-). Catalysed by ribosome biogenesis GTPase / thiamine phosphate phosphatase: rsgA.
* Thiamin diphosphate <=> Thiamin triphosphate. Thiamin diphosphate + ADP <=> Thiamin triphosphate + AMP (R11319, EC 2.7.4.3). Catalysed by adenylate kinase: CaldiYA01_08150.
* myo-Inositol <=> 2,4,6/3,5-Pentahydroxycyclohexanone. myo-Inositol + NAD+ <=> 2,4,6/3,5-Pentahydroxycyclohexanone + NADH + H+ (R01183, EC 1.1.1.18). Catalysed by myo-inositol 2-dehydrogenase / D-chiro-inositol 1-dehydrogenase: CaldiYA01_01420.
* meso-2,6-Diaminoheptanedioate <=> UDP-N-acetylmuramoyl-L-alanyl-gamma-D-glutamyl-meso-2,6-diaminopimelate. ATP + UDP-N-acetylmuramoyl-L-alanyl-D-glutamate + meso-2,6-Diaminoheptanedioate <=> ADP + Orthophosphate + UDP-N-acetylmuramoyl-L-alanyl-gamma-D-glutamyl-meso-2,6-diaminopimelate (R02788, EC 6.3.2.13). Catalysed by UDP-N-acetylmuramoyl-L-alanyl-D-glutamate--2,6-diaminopimelate ligase: murE (CaldiYA01_16980).
* UDP-N-acetylmuramoyl-L-alanyl-gamma-D-glutamyl-meso-2,6-diaminopimelate <=> UDP-N-acetylmuramoyl-L-alanyl-D-glutamyl-6-carboxy-L-lysyl-D-alanyl-D-alanine. ATP + UDP-N-acetylmuramoyl-L-alanyl-gamma-D-glutamyl-meso-2,6-diaminopimelate + D-Alanyl-D-alanine <=> ADP + Orthophosphate + UDP-N-acetylmuramoyl-L-alanyl-D-glutamyl-6-carboxy-L-lysyl-D-alanyl-D-alanine (R04617, EC 6.3.2.10). Catalysed by UDP-N-acetylmuramoyl-tripeptide--D-alanyl-D-alanine ligase: murF (CaldiYA01_16970).
* UDP-N-acetylmuramoyl-L-alanyl-D-glutamyl-6-carboxy-L-lysyl-D-alanyl-D-alanine <=> Undecaprenyl-diphospho-N-acetylmuramoyl-L-alanyl-D-glutamyl-meso-2,6-diaminopimeloyl-D-alanyl-D-alanine. UDP-N-acetylmuramoyl-L-alanyl-D-glutamyl-6-carboxy-L-lysyl-D-alanyl-D-alanine + di-trans,poly-cis-Undecaprenyl phosphate <=> UMP + Undecaprenyl-diphospho-N-acetylmuramoyl-L-alanyl-D-glutamyl-meso-2,6-diaminopimeloyl-D-alanyl-D-alanine (R05630, EC 2.7.8.13). Catalysed by phospho-N-acetylmuramoyl-pentapeptide-transferase: mraY (CaldiYA01_16960).
* Undecaprenyl-diphospho-N-acetylmuramoyl-L-alanyl-D-glutamyl-meso-2,6-diaminopimeloyl-D-alanyl-D-alanine <=> Undecaprenyl-diphospho-N-acetylmuramoyl-(N-acetylglucosamine)-L-alanyl-D-glutamyl-meso-2,6-diaminopimeloyl-D-alanyl-D-alanine. Undecaprenyl-diphospho-N-acetylmuramoyl-L-alanyl-D-glutamyl-meso-2,6-diaminopimeloyl-D-alanyl-D-alanine + UDP-N-acetyl-alpha-D-glucosamine <=> Undecaprenyl-diphospho-N-acetylmuramoyl-(N-acetylglucosamine)-L-alanyl-D-glutamyl-meso-2,6-diaminopimeloyl-D-alanyl-D-alanine + UDP (R05032, EC 2.4.1.227). Catalysed by UDP-N-acetylglucosamine--N-acetylmuramyl-(pentapeptide) pyrophosphoryl-undecaprenol N-acetylglucosamine transferase: murG (CaldiYA01_16930).
* UDP-glucose <=> D-Glucose 1-phosphate. UDP-glucose + H2O <=> UMP + D-Glucose 1-phosphate (R00287, EC 3.6.1.9). Catalysed by nucleoside triphosphate diphosphatase: CaldiYA01_18070.
* Sucrose <=> D-Glucose + D-Fructose. Sucrose + H2O <=> D-Fructose + D-Glucose (R00801, EC 3.2.1.10, 3.2.1.26). Catalysed by oligo-1,6-glucosidase: CaldiYA01_22440; beta-fructofuranosidase: CaldiYA01_21340, CaldiYA01_21350.
* alpha,alpha-Trehalose <=> D-Glucose. alpha,alpha-Trehalose + Orthophosphate <=> D-Glucose + beta-D-Glucose 1-phosphate (R02727, EC 2.4.1.64). Catalysed by alpha,alpha-trehalose phosphorylase: CaldiYA01_20330.
* Cellobiose <=> D-Glucose. Cellobiose + H2O <=> 2 D-Glucose (R00306, EC 3.2.1.21). Catalysed by beta-glucosidase: CaldiYA01_01700; beta-glucosidase: CaldiYA01_19940.
* Cellobiose <=> D-Glucose 1-phosphate. Cellobiose + Orthophosphate <=> D-Glucose 1-phosphate + D-Glucose (R00952, EC 2.4.1.20). Catalysed by cellobiose phosphorylase: CaldiYA01_19920.
* Cellulose <=> Cellodextrin. Cellulose + H2O <=> Cellulose + Cellodextrin (R11307, EC 3.2.1.4). Catalysed by endoglucanase: CaldiYA01_18650, CaldiYA01_21590.
* Cellodextrin <=> Cellobiose. Cellodextrin + (n-2) H2O <=> (n-2) D-Glucose + Cellobiose (R02887, EC 3.2.1.21). Catalysed by beta-glucosidase: CaldiYA01_01700; beta-glucosidase: CaldiYA01_19940.
* Cellodextrin <=> Cellobiose (R11308, EC 3.2.1.4). Catalysed by endoglucanase: CaldiYA01_18650, CaldiYA01_21590.
* beta-D-Glucoside <=> D-Glucose. beta-D-Glucoside + H2O <=> D-Glucose + ROH (R03527, EC 3.2.1.21). Catalysed by beta-glucosidase: CaldiYA01_01700; beta-glucosidase: CaldiYA01_19940.
* L-Xylulose <=> L-Xylulose 1-phosphate. ATP + L-Xylulose <=> ADP + L-Xylulose 1-phosphate (R01902, EC 2.7.1.5). Catalysed by rhamnulokinase: CaldiYA01_16310.
* Formylanthranilate <=> Anthranilate. Formylanthranilate + H2O <=> Formate + Anthranilate (R00988, EC 3.5.1.9). Catalysed by arylformamidase: CaldiYA01_18750.
* Nicotinate D-ribonucleotide <=> Nicotinate. Nicotinate D-ribonucleotide + Diphosphate + ADP + Orthophosphate <=> Nicotinate + 5-Phospho-alpha-D-ribose 1-diphosphate + ATP + H2O + H+ (R01724, EC 6.3.4.21). Catalysed by nicotinate phosphoribosyltransferase: CaldiYA01_16100.
* Nicotinate D-ribonucleotide <=> Deamino-NAD+. Deamino-NAD+ + H2O <=> AMP + Nicotinate D-ribonucleotide (R03004, EC 3.6.1.9). Catalysed by nucleoside triphosphate diphosphatase: CaldiYA01_18070.
* Nicotinate D-ribonucleoside <=> Nicotinate. Nicotinate D-ribonucleoside + Orthophosphate <=> Nicotinate + alpha-D-Ribose 1-phosphate + H+ (R02295, EC 2.4.2.1). Catalysed by purine-nucleoside phosphorylase: punA.
* NAD+ <=> NADP+. ATP + NAD+ <=> ADP + NADP+ (R00104, EC 2.7.1.23). Catalysed by NAD+ kinase: nadK (CaldiYA01_11730).
* dGDP <=> dGTP. dGTP + Pyruvate <=> dGDP + Phosphoenolpyruvate (R01858, EC 2.7.1.40). Catalysed by pyruvate kinase: pyk.
